Path2Models BMID000000140463: Butirosin and neomycin biosynthesis
Organism: Ralstonia metallidurans (strain CH34 / ATCC 43123 / DSM 2839)
3 reactions and 8 genes.
The model assigns no subsystems; reactions are grouped by the KEGG pathway of their KEGG reaction, so a group may be only a fragment of its pathway. Arrows are two-way because the pipeline did not curate directions.

reaction | equation | compartment | EC | gene rule | PMID
ATP:D-glucose 6-phosphotransferase | H(+) + beta-D-glucose 6-phosphate(2-) + ADP ⇌ ATP + D-glucopyranose | intracellular | 2.7.1.1, 2.7.1.2 | Rmet_5799 | -
FMNH2:NADP+ oxidoreductase | 2 H(+) + flavin mononucleotide + NADPH ⇌ FMNH2 + NADP(+) | intracellular | 1.5.1.-, 1.5.1.29, 1.5.1.38, 1.5.1.39 | Rmet_4788 or Rmet_5075 or MetaCyc_GJ5G_3546_MONOMER or MetaCyc_GJ5G_5258_MONOMER or MetaCyc_GJ5G_5565_MONOMER or MetaCyc_GJ5G_339_MONOMER or MetaCyc_GJ5G_2139_MONOMER | -
FMNH2:NAD+ oxidoreductase | 2 H(+) + NADH(2-) + flavin mononucleotide ⇌ FMNH2 + NAD(+) | intracellular | 1.5.1.-, 1.5.1.29, 1.5.1.39, 1.5.1.41, 1.5.1.42 | Rmet_4788 or Rmet_5075 | -

Genes: Rmet_5799, Rmet_4788, Rmet_5075, MetaCyc_GJ5G_3546_MONOMER, MetaCyc_GJ5G_5258_MONOMER, MetaCyc_GJ5G_5565_MONOMER, MetaCyc_GJ5G_339_MONOMER, MetaCyc_GJ5G_2139_MONOMER